pber (Chenmengpin/computational-biology): Inositol Metabolism
Organism: an organism or community that the file does not name
22 reactions and 12 genes.

- D-Glucose6-phosphate <=> 1D-myo-Inositol3-phosphate in the cytosol. 1D-myo-inositol-3-phosphate lyase (isomerizing) (EC 5.5.1.4), encoded by PBANKA_111140.
- H2O + 1D-myo-Inositol3-phosphate => myo-Inositol + Phosphate in the cytosol. myo-inositol 3-phosphatase (EC 3.1.3.25), encoded by PBANKA_122770 or PBANKA_080320.
- CDPdiacylglycerol(plasmodium,C16:0,C16:0) + myo-Inositol <=> CMP + H+ + phosphatidylinositol(plasmodium,C16:0,C16:0) in the cytosol. phosphatidylinositol synthase (plasmodium, C16:0, C16:0), encoded by PBANKA_141410.
- CDPdiacylglycerol(plasmodium,C16:0,C18:0) + myo-Inositol <=> CMP + H+ + phosphatidylinositol(plasmodium,C16:0,C18:0) in the cytosol. phosphatidylinositol synthase (plasmodium, C16:0, C18:0), encoded by PBANKA_141410.
- CDPdiacylglycerol(plasmodium,C16:0,C18:1) + myo-Inositol <=> CMP + H+ + phosphatidylinositol(plasmodium,C16:0,C18:1) in the cytosol. phosphatidylinositol synthase (plasmodium, C16:0, C18:1), encoded by PBANKA_141410.
- ATP + phosphatidylinositol(plasmodium,C16:0,C18:1) => ADP + H+ + 1-Phosphatidyl-1D-myo-inositol4-phosphate(plasmodium,C16:0,C18:1) in the cytosol. phosphatidylinositol 4-kinase (C16:0,C18:1), encoded by (PBANKA_1109400) or (PBANKA_072200) or (PBANKA_040930).
- ATP + 1-Phosphatidyl-1D-myo-inositol4-phosphate(plasmodium,C16:0,C18:1) => ADP + H+ + phosphatidylinositol4,5-bisphosphate(plasmodium,C16:0,C18:1) in the cytosol. phosphatidylinositol 4-phosphate 5-kinase (C16:0,C18:1), encoded by (PBANKA_020310) or (PBANKA_091860) or (PBANKA_051520).
- H2O + phosphatidylinositol4,5-bisphosphate(plasmodium,C16:0,C18:1) => diacylglycerol(plasmodium,C16:0,C18:1) + H+ + 1D-myo-Inositol1,4,5-trisphosphate in the cytosol. phosphatidylinositol 4,5-bisphosphate phospholipase C (C16:0, C18:1), encoded by PBANKA_121190.
- ATP + 1-Phosphatidyl-1D-myo-inositol4-phosphate(plasmodium,C16:0,C18:1) => phosphatidylinositol3,4-bisphosphate(plasmodium,C16:0,C18:1) + ADP + H+ in the cytosol. phosphatidylinositol 3-phosphate 4-kinase (C16:0,C18:1), encoded by (PBANKA_111490) or (PBANKA_040930).
- phosphatidylinositol3,4-bisphosphate(plasmodium,C16:0,C18:1) + ATP => phosphatidylinositol3,4,5-trisphosphate(plasmodium,C16:0,C18:1) + ADP + H+ in the cytosol. phosphatidylinositol 3,4,5 triphosphate (C16:0,C18:1), encoded by (PBANKA_111490) or (PBANKA_040930).
- ATP + phosphatidylinositol(plasmodium,C16:0,C18:1) => 1-Phosphatidyl-1D-myo-inositol3-phosphate(plasmodium,C16:0,C18:1) + ADP + H+ in the cytosol. phosphatidylinositol 3-kinase (C16:0,C18:1), encoded by (PBANKA_111490) or (PBANKA_040930).
- 1-Phosphatidyl-1D-myo-inositol3-phosphate(plasmodium,C16:0,C18:1) + ATP => phosphatidylinositol3,4-bisphosphate(plasmodium,C16:0,C18:1) + ADP + H+ in the cytosol. phosphatidylinositol 3-phosphate 5-kinase (C16:0,C18:1) EC.2.7.1.68, encoded by (PBANKA_020310) or (PBANKA_091860) or (PBANKA_051520).
- CDPdiacylglycerol(plasmodium,C18:0,C18:0) + myo-Inositol <=> CMP + H+ + phosphatidylinositol(plasmodium,C18:0,C18:0) in the cytosol. phosphatidylinositol synthase (plasmodium,  C18:0, C18:0), encoded by PBANKA_141410.
- CDPdiacylglycerol(plasmodium,C18:0,C18:1) + myo-Inositol <=> CMP + H+ + phosphatidylinositol(plasmodium,C18:0,C18:1) in the cytosol. phosphatidylinositol synthase (plasmodium,  C18:0, C18:1), encoded by PBANKA_141410.
- ATP + phosphatidylinositol(plasmodium,C18:0,C18:1) => ADP + H+ + 1-Phosphatidyl-1D-myo-inositol4-phosphate(plasmodium,C18:0,C18:1) in the cytosol. phosphatidylinositol 4-kinase (C18:0,C18:1), encoded by (PBANKA_072200) or (PBANKA_1109400) or (PBANKA_040930).
- ATP + 1-Phosphatidyl-1D-myo-inositol4-phosphate(plasmodium,C18:0,C18:1) => ADP + H+ + phosphatidylinositol4,5-bisphosphate(plasmodium,C18:0,C18:1) in the cytosol. phosphatidylinositol 4-phosphate 5-kinase (C18:0,C18:1), encoded by (PBANKA_020310) or (PBANKA_091860) or (PBANKA_051520).
- H2O + phosphatidylinositol4,5-bisphosphate(plasmodium,C18:0,C18:1) => diacylglycerol(plasmodium,C18:0,C18:1) + H+ + 1D-myo-Inositol1,4,5-trisphosphate in the cytosol. phosphatidylinositol 4,5-bisphosphate phospholipase C (C18:0, C18:1), encoded by PBANKA_121190.
- ATP + 1-Phosphatidyl-1D-myo-inositol4-phosphate(plasmodium,C18:0,C18:1) => phosphatidylinositol3,4-bisphosphate(plasmodium,C18:0,C18:1) + ADP + H+ in the cytosol. phosphatidylinositol 3-phosphate 4-kinase (C18:0,C18:1), encoded by (PBANKA_111490) or (PBANKA_040930).
- phosphatidylinositol3,4-bisphosphate(plasmodium,C18:0,C18:1) + ATP => phosphatidylinositol3,4,5-trisphosphate(plasmodium,C18:0,C18:1) + ADP + H+ in the cytosol. phosphatidylinositol 3,4,5 triphosphate (C18:0,C18:1), encoded by (PBANKA_111490) or (PBANKA_040930).
- ATP + phosphatidylinositol(plasmodium,C18:0,C18:1) => 1-Phosphatidyl-1D-myo-inositol3-phosphate(plasmodium,C18:0,C18:1) + ADP + H+ in the cytosol. phosphatidylinositol 3-kinase (C18:0,C18:1), encoded by (PBANKA_111490) or (PBANKA_040930).
- 1-Phosphatidyl-1D-myo-inositol3-phosphate(plasmodium,C18:0,C18:1) + ATP => phosphatidylinositol3,4-bisphosphate(plasmodium,C18:0,C18:1) + ADP + H+ in the cytosol. phosphatidylinositol 3-phosphate 5-kinase (C18:0,C18:1), encoded by (PBANKA_020310) or (PBANKA_091860) or (PBANKA_051520).
- CDPdiacylglycerol(plasmodium,C18:1,C18:1) + myo-Inositol <=> CMP + H+ + phosphatidylinositol(plasmodium,C18:1,C18:1) in the cytosol. phosphatidylinositol synthase (plasmodium, C18:1,C18:1), encoded by PBANKA_141410.